Inorganic polyphosphates metabolism in an organism or community that the file does not name
Subsystem of SRR9220105.asm1 (Gibbons-Lab/2021_microbiome_course_data), a genome-scale metabolic model of an organism or community that the file does not name. It holds 3 reactions and 2 genes.
The model file names no subsystems; reactions are grouped by the subsystem or pathway that their identifiers have in BiGG, VMH, KEGG or MetaCyc, so a group may be only a fragment of its pathway.

1. Inorganic diphosphatase
   H2O + Diphosphate → 2 Phosphate + H+  (cytosol)
   Genes: k141_276_37

2. Polyphosphate utilization  GDP dependent
   47 GDP + Polyphosphate 50 → 47 GTP + Inorganic triphosphate  (cytosol)
   Genes: k141_399_88

3. Polyphosphate kinase  PolyP synthesis
   47 ATP + Inorganic triphosphate ⇌ 47 ADP + Polyphosphate 50  (cytosol)
   Genes: k141_399_88